Cardiolipin Biosynthesis CL(13:0/13:0/i-13:0/25:0) (SMP0225333)

Organism: Homo sapiens
Category: Metabolite Pathway / Metabolic

Summary
Cardiolipin (CL) is an important component of the inner mitochondrial membrane where it constitutes about 20% of the total lipid composition. It is essential for the optimal function of numerous enzymes that are involved in mitochondrial energy metabolism (Wikipedia). Cardiolipin biosynthesis occurs mainly in the mitochondria, but there also exists an alternative synthesis route for CDP-diacylglycerol that takes place in the endoplasmic reticulum. This second route may supplement this pathway. All membrane-localized enzymes are coloured dark green in the image. First, dihydroxyacetone phosphate (or glycerone phosphate) from glycolysis is used by the cytosolic enzyme glycerol-3-phosphate dehydrogenase [NAD(+)] to synthesize sn-glycerol 3-phosphate. Second, the mitochondrial outer membrane enzyme glycerol-3-phosphate acyltransferase esterifies an acyl-group to the sn-1 position of sn-glycerol 3-phosphate to form 1-acyl-sn-glycerol 3-phosphate (lysophosphatidic acid or LPA). Third, the enzyme 1-acyl-sn-glycerol-3-phosphate acyltransferase converts LPA into phosphatidic acid (PA or 1,2-diacyl-sn-glycerol 3-phosphate) by esterifying an acyl-group to the sn-2 position of the glycerol backbone. PA is then transferred to the inner mitochondrial membrane to continue cardiolipin synthesis. Fourth, magnesium-dependent phosphatidate cytidylyltransferase catalyzes the conversion of PA into CDP-diacylglycerol. Fifth, CDP-diacylglycerol--glycerol-3-phosphate 3-phosphatidyltransferase synthesizes phosphatidylglycerophosphate (PGP). Sixth, phosphatidylglycerophosphatase and protein-tyrosine phosphatase dephosphorylates PGP to form phosphatidylglycerol (PG). Last, cardiolipin synthase catalyzes the synthesis of cardiolipin by transferring a phosphatidyl group from a second CDP-diacylglycerol to PG. It requires a divalent metal cation cofactor.

Proteins
Glycerol-3-phosphate dehydrogenase [NAD(+)], cytoplasmic (GPD1, P21695); 1-Acyl-sn-glycerol-3-phosphate acyltransferase epsilon (AGPAT5, Q9NUQ2); Phosphatidate cytidylyltransferase 2 (CDS2, O95674); CDP-diacylglycerol--glycerol-3-phosphate 3-phosphatidyltransferase, mitochondrial (PGS1, Q32NB8); Phosphatidylglycerophosphatase and protein-tyrosine phosphatase 1 (PTPMT1, Q8WUK0); Cardiolipin synthase (CRLS1, Q9UJA2); Glycerol-3-phosphate acyltransferase

Genes in the diagram
GPAM

Metabolites
Coenzyme A; Cytidine monophosphate; Cytidine triphosphate; Dihydroxyacetone phosphate; Glycerol 3-phosphate; Hydrogen Ion; NAD; NADH; PG(16:0/16:0); Phosphate; Pyrophosphate; Tridecanoyl-CoA; Water

Reactions among these elements
1. Dihydroxyacetone phosphate + NADH => Glycerol 3-phosphate + NAD; catalyst: Glycerol-3-phosphate dehydrogenase [NAD(+)], cytoplasmic (GPD1)

References
PMID 16678169, PMID 21173190, PMID 22409430, PMID 18238778, PMID 16460752, PMID 24549054, PMID 7772607, PMID 14702039, PMID 17974005